Path2Models BMID000000141426: Sesquiterpenoid and triterpenoid biosynthesis
Organism: Shewanella denitrificans (strain OS217 / ATCC BAA-1090 / DSM 15013)
1 reaction.
The model assigns no subsystems; reactions are grouped by the KEGG pathway of their KEGG reaction, so a group may be only a fragment of its pathway. Arrows are two-way because the pipeline did not curate directions.

reaction | equation | compartment | EC | gene rule | PMID
MNXR7098_i: 2-trans,6-trans-farnesol:NADP+ 1-oxidoreductase | H(+) + (2E,6E)-farnesal + NADPH <-> (2E,6E)-farnesol + NADP(+) | intracellular | 1.1.1.216 | - | -